Pathway: Glyoxylate and dicarboxylate metabolism - Pseudoalteromonas sp. MM1
KEGG pathway psmm00630
Organism: Pseudoalteromonas sp. MM1 (Prokaryotes > Bacteria > other Gammaproteobacteria > Pseudoalteromonas)
Projected from a reference pathway through KEGG orthologs, so not all of it need apply to this organism.
Class: Metabolism > Carbohydrate metabolism

Glyoxylate cycle (module M00012, complete in this genome):
(1) Acetyl-CoA + Oxaloacetate <=> Citrate. Citrate + CoA <=> Acetyl-CoA + H2O + Oxaloacetate (R00351, EC 2.3.3.1, 2.3.3.5). Catalysed by citrate synthase: gltA (PspMM1_17060); 2-methylcitrate synthase: prpC (PspMM1_13740).
(2) Citrate <=> cis-Aconitate. Citrate <=> cis-Aconitate + H2O (R01325, EC 4.2.1.3). Catalysed by aconitate hydratase 2 / 2-methylisocitrate dehydratase: PspMM1_02020; aconitate hydratase A / 2-methylisocitrate dehydratase: PspMM1_01750.
(3) cis-Aconitate <=> Isocitrate. Isocitrate <=> cis-Aconitate + H2O (R01900, EC 4.2.1.3). Catalysed by aconitate hydratase 2 / 2-methylisocitrate dehydratase: PspMM1_02020; aconitate hydratase A / 2-methylisocitrate dehydratase: PspMM1_01750.
(4) Isocitrate => Glyoxylate. Isocitrate <=> Succinate + Glyoxylate (R00479, EC 4.1.3.1). Catalysed by isocitrate/methylisocitrate lyase: PspMM1_39260.
(5) Acetyl-CoA + Glyoxylate <=> (S)-Malate. (S)-Malate + CoA <=> Acetyl-CoA + H2O + Glyoxylate (R00472, EC 2.3.3.9). Catalysed by malate synthase: glcB (PspMM1_39250).
(6) (S)-Malate <=> Oxaloacetate. (S)-Malate + NAD+ <=> Oxaloacetate + NADH + H+ (R00342, EC 1.1.1.37). Catalysed by malate dehydrogenase: mdh (PspMM1_28000).

Further reactions:
* Acetyl-CoA => Acetoacetyl-CoA. 2 Acetyl-CoA <=> CoA + Acetoacetyl-CoA (R00238, EC 2.3.1.9). Catalysed by acetyl-CoA C-acetyltransferase: ivdA (PspMM1_15480).
* 2-Phosphoglycolate => Glycolate. 2-Phosphoglycolate + H2O <=> Glycolate + Orthophosphate (R01334, EC 3.1.3.18). Catalysed by phosphoglycolate phosphatase: gph-2 (PspMM1_03350), PspMM1_13320.
* Hydrogen peroxide => Oxygen. 2 Hydrogen peroxide <=> Oxygen + 2 H2O (R00009, EC 1.11.1.6). Catalysed by catalase: PspMM1_26320, PspMM1_34230.
* Glycine => L-Serine. 5,10-Methylenetetrahydrofolate + Glycine + H2O <=> Tetrahydrofolate + L-Serine (R00945, EC 2.1.2.1). Catalysed by glycine hydroxymethyltransferase: glyA (PspMM1_07520).
* Hydroxypyruvate => D-Glycerate. D-Glycerate + NAD+ <=> Hydroxypyruvate + NADH + H+ (R01388, EC 1.1.1.29, 1.1.1.81). Catalysed by glycerate dehydrogenase: PspMM1_05380; glyoxylate/hydroxypyruvate reductase: PspMM1_22840.
* Hydroxypyruvate => D-Glycerate. D-Glycerate + NADP+ <=> Hydroxypyruvate + NADPH + H+ (R01392, EC 1.1.1.79, 1.1.1.81). Catalysed by glyoxylate/hydroxypyruvate reductase: PspMM1_22840.
* D-Glycerate => 3-Phospho-D-glycerate. ATP + D-Glycerate <=> ADP + 3-Phospho-D-glycerate (R01514, EC 2.7.1.31). Catalysed by D-glycerate 3-kinase: PspMM1_36080.
* Glycine => Ammonia. Glycine + Tetrahydrofolate + NAD+ <=> 5,10-Methylenetetrahydrofolate + Ammonia + CO2 + NADH + H+ (R01221, EC 1.4.1.27). Catalysed by glycine cleavage system P protein (glycine dehydrogenase): gcvP (PspMM1_26570); dihydrolipoyl dehydrogenase: PspMM1_23840, lpdA (PspMM1_28070); glycine cleavage system T protein (aminomethyltransferase): gcvT (PspMM1_26590); glycine cleavage system H protein: gcvH (PspMM1_26580).
* Glycolaldehyde <=> Glycolate. Glycolaldehyde + NAD+ + H2O <=> Glycolate + NADH + H+ (R01333, EC 1.2.1.21). Catalysed by lactaldehyde dehydrogenase / glycolaldehyde dehydrogenase: PspMM1_18450.
* Glycolate <=> Glyoxylate. Glycolate + NADP+ <=> Glyoxylate + NADPH + H+ (R00465, EC 1.1.1.79). Catalysed by glyoxylate/hydroxypyruvate reductase: PspMM1_22840.
* Glycolate <=> Glyoxylate. Glycolate + NAD+ <=> Glyoxylate + NADH + H+ (R00717, EC 1.1.1.29). Catalysed by glycerate dehydrogenase: PspMM1_05380.
* L-Glutamate => L-Glutamine. ATP + L-Glutamate + Ammonia <=> ADP + Orthophosphate + L-Glutamine (R00253, EC 6.3.1.2). Catalysed by glutamine synthetase: PspMM1_01840.
* D-Glycerate => 2-Phospho-D-glycerate. D-Glycerate + ATP <=> 2-Phospho-D-glycerate + ADP (R08572, EC 2.7.1.165). Catalysed by glycerate 2-kinase: PspMM1_27790.
* Acetate => Acetyl-CoA. ATP + Acetate + CoA <=> AMP + Diphosphate + Acetyl-CoA (R00235, EC 6.2.1.1). Catalysed by acetyl-CoA synthetase: acsA (PspMM1_24490).
* 4-Hydroxy-2-oxoglutarate <=> Pyruvate + Glyoxylate (R00470, EC 4.1.3.42). Catalysed by 2-dehydro-3-deoxyphosphogluconate aldolase / (4S)-4-hydroxy-2-oxoglutarate aldolase: kgdA (PspMM1_13990), PspMM1_14470, kdgA (PspMM1_18370), eda (PspMM1_21140).
* N-Formylderivatives => Formate. 10-Formyltetrahydrofolate + H2O <=> Formate + Tetrahydrofolate (R00944, EC 3.5.1.10). Catalysed by formyltetrahydrofolate deformylase: purU (PspMM1_24460).

Modules complete in this genome:
* Glyoxylate cycle (M00012)
* Glycine cleavage system (M00621)
